OptFlux repository model iLB1027_lipid: Amino acid metabolism: Asparagine metabolism
Organism: an organism that the file does not name
2 reactions and 4 genes.
The model file names no subsystems; reactions are grouped by the subsystem or pathway that their identifiers have in BiGG, VMH, KEGG or MetaCyc, so a group may be only a fragment of its pathway.

1. Asparagine-oxo-acid transaminase (AOATA_h)
   Pyruvate + L-Asparagine <-> 2-Oxosuccinamate + L-Alanine  (chloroplast)
   Genes: (G_309454 or G_309690) or G_304116

2. Asparagine-oxo-acid transaminase (AOATA_m)
   L-Asparagine + Pyruvate <-> 2-Oxosuccinamate + L-Alanine  (mitochondrion)
   Genes: G_304116 or G_307371

Genes: G_309454, G_309690, G_304116, G_307371